iCN718 strain model 470.1295: Peptidoglycan biosynthesis
Organism: Acinetobacter baumannii strain 470.1295
11 reactions and 9 genes.

reaction | equation | compartment | EC | gene rule | PMID
UAMAS: UDP-N-acetylmuramoyl-L-alanine synthetase | L-Alanine + ATP C10H12N5O13P3 + UDP-N-acetylmuramate => ADP C10H12N5O10P2 + H+ + Phosphate + UDP-N-acetylmuramoyl-L-alanine | cytosol | 6.3.2.8 | ABAYE0149 | -
UAMAGS: UDP-N-acetylmuramoyl-L-alanyl-D-glutamate synthetase | ATP C10H12N5O13P3 + D-Glutamate + UDP-N-acetylmuramoyl-L-alanine => ADP C10H12N5O10P2 + H+ + Phosphate + UDP-N-acetylmuramoyl-L-alanyl-D-glutamate | cytosol | 6.3.2.9 | ABAYE3524 | -
UAAGDS: UDP-N-acetylmuramoyl-L-alanyl-D-glutamyl-meso-2,6-diaminopimelate synthetase | Meso-2,6-Diaminoheptanedioate + ATP C10H12N5O13P3 + UDP-N-acetylmuramoyl-L-alanyl-D-glutamate => ADP C10H12N5O10P2 + H+ + Phosphate + UDP-N-acetylmuramoyl-L-alanyl-D-gamma-glutamyl-meso-2,6-diaminopimelate | cytosol | 6.3.2.13 | ABAYE0283 | -
UGMDDS: UDP-N-acetylmuramoyl-L-alanyl-D-glutamyl-meso-2,6-diaminopimeloyl-D-alanyl-D-alanine synthetase | D-Alanyl-D-alanine + ATP C10H12N5O13P3 + UDP-N-acetylmuramoyl-L-alanyl-D-gamma-glutamyl-meso-2,6-diaminopimelate => ADP C10H12N5O10P2 + H+ + Phosphate + UDP-N-acetylmuramoyl-L-alanyl-D-glutamyl-meso-2,6-diaminopimeloyl-D-alanyl-D-alanine | cytosol | 6.3.2.10 | ABAYE0284 | -
PAPPT3: Phospho-N-acetylmuramoyl-pentapeptide-transferase (meso-2,6-diaminopimelate) | Undecaprenyl phosphate + UDP-N-acetylmuramoyl-L-alanyl-D-glutamyl-meso-2,6-diaminopimeloyl-D-alanyl-D-alanine => Undecaprenyl-diphospho-N-acetylmuramoyl-L-alanyl-D-glutamyl-meso-2,6-diaminopimeloyl-D-alanyl-D-alanine + UMP C9H11N2O9P | cytosol | 2.7.8.13 | ABAYE0285 | -
UAGPT3: UDP-N-acetylglucosamine-N-acetylmuramyl-(pentapeptide)pyrophosphoryl-undecaprenol N-acetylglucosamine transferase | UDP-N-acetyl-D-glucosamine + Undecaprenyl-diphospho-N-acetylmuramoyl-L-alanyl-D-glutamyl-meso-2,6-diaminopimeloyl-D-alanyl-D-alanine => H+ + Undecaprenyl-diphospho-N-acetylmuramoyl-(N-acetylglucosamine)-L-ala-D-glu-meso-2,6-diaminopimeloyl-D-ala-D-ala + UDP C9H11N2O12P2 | cytosol | 2.4.1.227 | ABAYE0148 | -
GLNSP3 | ATP C10H12N5O13P3 + Ammonium + Undecaprenyl-diphospho-N-acetylmuramoyl-(N-acetylglucosamine)-L-ala-D-glu-meso-2,6-diaminopimeloyl-D-ala-D-ala => ADP C10H12N5O10P2 + H+ + Phosphate + Undecaprenyl-diphospho-N-acetylmuramoyl-(N-acetylglucosamine)-L-alanyl-D-glutaminyl-meso-2,6-diaminopimeloyl-D-alanyl-D-alanine | cytosol | 6.3.1.2 | ABAYE1126 or ABAYE1425 | -
PPEPTIDO | Undecaprenyl-diphospho-N-acetylmuramoyl-(N-acetylglucosamine)-L-alanyl-D-glutaminyl-meso-2,6-diaminopimeloyl-D-alanyl-D-alanine => Ppeptido + Undecaprenyl diphosphate | cytosol | - | - | -
PEPTIDO | D-Alanine [cytosol] + Ppeptido [cytosol] => 0.8 D-Alanine [extracellular space] + 0.9208 Peptido [cytosol] | several | - | - | -
UDCPDP: Undecaprenyl-diphosphatase | H2O + Undecaprenyl diphosphate => H+ + Phosphate + Undecaprenyl phosphate | cytosol | - | ABAYE0716 | -
LADMA6 | 5 Glycine + Undecaprenyl-diphospho-N-acetylmuramoyl-L-alanyl-D-glutamyl-meso-2,6-diaminopimeloyl-D-alanyl-D-alanine => Undecaprenyl-diphospho-N-acetylmuramoyl-(N-acetylglucosamine)-L-alanyl-D-glutaminyl-meso-2,6-diaminopimeloyl-D-alanyl-D-alanine | cytosol | - | - | -